bin72.mdl (vicru93/Community-scale-metabolic-modelling-in-AD): Starch and sucrose metabolism
Organism: an organism or community that the file does not name
4 reactions and 10 genes.
The model file names no subsystems; reactions are grouped by the subsystem or pathway that their identifiers have in BiGG, VMH, KEGG or MetaCyc, so a group may be only a fragment of its pathway.

reaction | equation | compartment | EC | gene rule | PMID
maltose glucohydrolase | H2O + Maltose => 2 D-Glucose | cytosol | 3.2.1.20 | bin72.fa_assembly.RAST.CDS.1956 and bin72.fa_assembly.RAST.CDS.1956_mRNA | -
cellobiose:phosphate alpha-D-glucosyltransferase | Phosphate + CELB <=> D-Glucose + Glucose-1-phosphate | cytosol | 2.4.1.20 | bin72.fa_assembly.RAST.CDS.2646 and bin72.fa_assembly.RAST.CDS.2646_mRNA and bin72.fa_assembly.RAST.CDS.2305 and bin72.fa_assembly.RAST.CDS.2305_mRNA | -
UDP-D-glucuronate carboxy-lyase (UDP-D-xylose-forming) | H+ + UDPglucuronate => CO2 + UDP-xylose | cytosol | 4.1.1.35 | bin72.fa_assembly.RAST.CDS.2920 and bin72.fa_assembly.RAST.CDS.2920_mRNA | -
cellobiose glucohydrolase | H2O + CELB => 2 D-Glucose | cytosol | 3.2.1.74, 3.2.1.21 | bin72.fa_assembly.RAST.CDS.1229 and bin72.fa_assembly.RAST.CDS.1229_mRNA | -

Genes: bin72.fa_assembly.RAST.CDS.1956, bin72.fa_assembly.RAST.CDS.1956_mRNA, bin72.fa_assembly.RAST.CDS.2920, bin72.fa_assembly.RAST.CDS.2920_mRNA, bin72.fa_assembly.RAST.CDS.1229, bin72.fa_assembly.RAST.CDS.1229_mRNA, bin72.fa_assembly.RAST.CDS.2646, bin72.fa_assembly.RAST.CDS.2646_mRNA, bin72.fa_assembly.RAST.CDS.2305, bin72.fa_assembly.RAST.CDS.2305_mRNA